# Cardiolipin Biosynthesis CL(15:0/18:2(9Z,11Z)/i-19:0/22:0) (SMP0221988)

Organism: Homo sapiens
Category: Metabolite Pathway / Metabolic

## Summary
Cardiolipin (CL) is an important component of the inner mitochondrial membrane where it constitutes about 20% of the total lipid composition. It is essential for the optimal function of numerous enzymes that are involved in mitochondrial energy metabolism (Wikipedia). Cardiolipin biosynthesis occurs mainly in the mitochondria, but there also exists an alternative synthesis route for CDP-diacylglycerol that takes place in the endoplasmic reticulum. This second route may supplement this pathway. All membrane-localized enzymes are coloured dark green in the image. First, dihydroxyacetone phosphate (or glycerone phosphate) from glycolysis is used by the cytosolic enzyme glycerol-3-phosphate dehydrogenase [NAD(+)] to synthesize sn-glycerol 3-phosphate. Second, the mitochondrial outer membrane enzyme glycerol-3-phosphate acyltransferase esterifies an acyl-group to the sn-1 position of sn-glycerol 3-phosphate to form 1-acyl-sn-glycerol 3-phosphate (lysophosphatidic acid or LPA). Third, the enzyme 1-acyl-sn-glycerol-3-phosphate acyltransferase converts LPA into phosphatidic acid (PA or 1,2-diacyl-sn-glycerol 3-phosphate) by esterifying an acyl-group to the sn-2 position of the glycerol backbone. PA is then transferred to the inner mitochondrial membrane to continue cardiolipin synthesis. Fourth, magnesium-dependent phosphatidate cytidylyltransferase catalyzes the conversion of PA into CDP-diacylglycerol. Fifth, CDP-diacylglycerol--glycerol-3-phosphate 3-phosphatidyltransferase synthesizes phosphatidylglycerophosphate (PGP). Sixth, phosphatidylglycerophosphatase and protein-tyrosine phosphatase dephosphorylates PGP to form phosphatidylglycerol (PG). Last, cardiolipin synthase catalyzes the synthesis of cardiolipin by transferring a phosphatidyl group from a second CDP-diacylglycerol to PG. It requires a divalent metal cation cofactor.

## Proteins
Glycerol-3-phosphate dehydrogenase [NAD(+)], cytoplasmic (GPD1, P21695); 1-Acyl-sn-glycerol-3-phosphate acyltransferase epsilon (AGPAT5, Q9NUQ2); Phosphatidate cytidylyltransferase 2 (CDS2, O95674); CDP-diacylglycerol--glycerol-3-phosphate 3-phosphatidyltransferase, mitochondrial (PGS1, Q32NB8); Phosphatidylglycerophosphatase and protein-tyrosine phosphatase 1 (PTPMT1, Q8WUK0); Cardiolipin synthase (CRLS1, Q9UJA2); Glycerol-3-phosphate acyltransferase

## Genes in the diagram
GPAM

## Metabolites
CDP-DG(15:0/15:0); Coenzyme A; Cytidine monophosphate; Cytidine triphosphate; Dihydroxyacetone phosphate; Glycerol 3-phosphate; Hydrogen Ion; LysoPA(15:0/0:0); NAD; NADH; Oleoyl-CoA; PA(15:0/15:0); PG(16:0/16:0); PGP(15:0/15:0); Phosphate; Pyrophosphate; Tetradecanoyl-CoA ; Water

## Reactions among these elements
1. Dihydroxyacetone phosphate + NADH => Glycerol 3-phosphate + NAD; catalysed by Glycerol-3-phosphate dehydrogenase [NAD(+)], cytoplasmic (GPD1)
2. CDP-DG(15:0/15:0) + Glycerol 3-phosphate => PGP(15:0/15:0) + Cytidine monophosphate; catalysed by CDP-diacylglycerol--glycerol-3-phosphate 3-phosphatidyltransferase, mitochondrial

## References
PMID 16678169, PMID 21173190, PMID 22409430, PMID 16460752, PMID 24549054, PMID 7772607, PMID 14702039, PMID 17974005